A KEGG organism pathway
Organism: Amycolatopsis sp. BJA-103 (Prokaryotes > Bacteria > Actinomycetota > Amycolatopsis)
The steps and any description are KEGG's general ones. This genome's genes are matched to them by orthology.

Reaction sequence 1 (genes listed for only part of it):
Step 1: Palmitoyl-CoA => trans-Hexadec-2-enoyl-CoA. Palmitoyl-CoA + FAD <=> trans-Hexadec-2-enoyl-CoA + FADH2 (R01279, EC 1.3.3.6, 1.3.8.7, 1.3.8.8). Catalysed by acyl-CoA oxidase: BKN51_27750; acyl-CoA dehydrogenase: BKN51_06965, BKN51_07230, BKN51_26940, BKN51_29140, BKN51_29240; long-chain-acyl-CoA dehydrogenase: BKN51_04810.
Step 2: trans-Hexadec-2-enoyl-CoA <=> (S)-3-Hydroxyhexadecanoyl-CoA. (S)-3-Hydroxyhexadecanoyl-CoA <=> trans-Hexadec-2-enoyl-CoA + H2O (R04738, EC 4.2.1.17). Catalysed by enoyl-CoA hydratase: BKN51_15215, BKN51_36940, BKN51_25080; 3-hydroxyacyl-CoA dehydrogenase / enoyl-CoA hydratase / 3-hydroxybutyryl-CoA epimerase: BKN51_26915.
Step 3: (S)-3-Hydroxyhexadecanoyl-CoA <=> 3-Oxopalmitoyl-CoA. (S)-3-Hydroxyhexadecanoyl-CoA + NAD+ <=> 3-Oxopalmitoyl-CoA + NADH + H+ (R04737, EC 1.1.1.35). Catalysed by 3-hydroxyacyl-CoA dehydrogenase / enoyl-CoA hydratase / 3-hydroxybutyryl-CoA epimerase: BKN51_26915.
Step 4: 3-Oxopalmitoyl-CoA <=> Tetradecanoyl-CoA + Acetyl-CoA. Tetradecanoyl-CoA + Acetyl-CoA <=> CoA + 3-Oxopalmitoyl-CoA (R03991, EC 2.3.1.16). Catalysed by acetyl-CoA acyltransferase: BKN51_05720, BKN51_11850, BKN51_40505.
Step 5: Tetradecanoyl-CoA => trans-Tetradec-2-enoyl-CoA. Tetradecanoyl-CoA + FAD <=> trans-Tetradec-2-enoyl-CoA + FADH2 (R03990, EC 1.3.3.6, 1.3.8.7, 1.3.8.8). Catalysed by acyl-CoA oxidase: BKN51_27750; acyl-CoA dehydrogenase: BKN51_06965, BKN51_07230, BKN51_26940, BKN51_29140, BKN51_29240; long-chain-acyl-CoA dehydrogenase: BKN51_04810.
Step 6: trans-Tetradec-2-enoyl-CoA <=> (S)-3-Hydroxytetradecanoyl-CoA. (S)-3-Hydroxytetradecanoyl-CoA <=> trans-Tetradec-2-enoyl-CoA + H2O (R04740, EC 4.2.1.17). Catalysed by enoyl-CoA hydratase: BKN51_15215, BKN51_36940, BKN51_25080; 3-hydroxyacyl-CoA dehydrogenase / enoyl-CoA hydratase / 3-hydroxybutyryl-CoA epimerase: BKN51_26915.
Step 7: (S)-3-Hydroxytetradecanoyl-CoA <=> 3-Oxotetradecanoyl-CoA. (S)-3-Hydroxytetradecanoyl-CoA + NAD+ <=> 3-Oxotetradecanoyl-CoA + NADH (R04739, EC 1.1.1.35). Catalysed by 3-hydroxyacyl-CoA dehydrogenase / enoyl-CoA hydratase / 3-hydroxybutyryl-CoA epimerase: BKN51_26915.
Step 8: 3-Oxotetradecanoyl-CoA <=> Lauroyl-CoA + Acetyl-CoA. Lauroyl-CoA + Acetyl-CoA <=> CoA + 3-Oxotetradecanoyl-CoA (R03858, EC 2.3.1.16). Catalysed by acetyl-CoA acyltransferase: BKN51_05720, BKN51_11850, BKN51_40505.
Step 9: Lauroyl-CoA => 2-trans-Dodecenoyl-CoA. Lauroyl-CoA + FAD <=> 2-trans-Dodecenoyl-CoA + FADH2 (R03857, EC 1.3.3.6, 1.3.8.7, 1.3.8.8). Catalysed by acyl-CoA oxidase: BKN51_27750; acyl-CoA dehydrogenase: BKN51_06965, BKN51_07230, BKN51_26940, BKN51_29140, BKN51_29240; long-chain-acyl-CoA dehydrogenase: BKN51_04810.
Step 10: 2-trans-Dodecenoyl-CoA <=> (S)-3-Hydroxydodecanoyl-CoA. (S)-3-Hydroxydodecanoyl-CoA <=> 2-trans-Dodecenoyl-CoA + H2O (R04170, EC 4.2.1.17). Catalysed by enoyl-CoA hydratase: BKN51_15215, BKN51_36940, BKN51_25080; 3-hydroxyacyl-CoA dehydrogenase / enoyl-CoA hydratase / 3-hydroxybutyryl-CoA epimerase: BKN51_26915.
Step 11: (S)-3-Hydroxydodecanoyl-CoA <=> 3-Oxododecanoyl-CoA. (S)-3-Hydroxydodecanoyl-CoA + NAD+ <=> 3-Oxododecanoyl-CoA + NADH + H+ (R04741, EC 1.1.1.35). Catalysed by 3-hydroxyacyl-CoA dehydrogenase / enoyl-CoA hydratase / 3-hydroxybutyryl-CoA epimerase: BKN51_26915.
Step 12: 3-Oxododecanoyl-CoA <=> Decanoyl-CoA + Acetyl-CoA. Decanoyl-CoA + Acetyl-CoA <=> CoA + 3-Oxododecanoyl-CoA (R04742, EC 2.3.1.16). Catalysed by acetyl-CoA acyltransferase: BKN51_05720, BKN51_11850, BKN51_40505.
Step 13: Decanoyl-CoA => trans-Dec-2-enoyl-CoA. Decanoyl-CoA + FAD <=> trans-Dec-2-enoyl-CoA + FADH2 (R04754, EC 1.3.3.6, 1.3.8.7, 1.3.8.8). Catalysed by acyl-CoA oxidase: BKN51_27750; acyl-CoA dehydrogenase: BKN51_06965, BKN51_07230, BKN51_26940, BKN51_29140, BKN51_29240; long-chain-acyl-CoA dehydrogenase: BKN51_04810.
Step 14: trans-Dec-2-enoyl-CoA <=> (S)-Hydroxydecanoyl-CoA. (S)-Hydroxydecanoyl-CoA <=> trans-Dec-2-enoyl-CoA + H2O (R04744, EC 4.2.1.17). Catalysed by enoyl-CoA hydratase: BKN51_15215, BKN51_36940, BKN51_25080; 3-hydroxyacyl-CoA dehydrogenase / enoyl-CoA hydratase / 3-hydroxybutyryl-CoA epimerase: BKN51_26915.
Step 15: (S)-Hydroxydecanoyl-CoA <=> 3-Oxodecanoyl-CoA. Reaction R04743. No gene is listed for this step.
Step 16: 3-Oxodecanoyl-CoA <=> Octanoyl-CoA + Acetyl-CoA. Octanoyl-CoA + Acetyl-CoA <=> CoA + 3-Oxodecanoyl-CoA (R03778, EC 2.3.1.16). Catalysed by acetyl-CoA acyltransferase: BKN51_05720, BKN51_11850, BKN51_40505.
Step 17: Octanoyl-CoA => trans-Oct-2-enoyl-CoA. Octanoyl-CoA + FAD <=> trans-Oct-2-enoyl-CoA + FADH2 (R03777, EC 1.3.3.6, 1.3.8.7, 1.3.8.8). Catalysed by acyl-CoA oxidase: BKN51_27750; acyl-CoA dehydrogenase: BKN51_06965, BKN51_07230, BKN51_26940, BKN51_29140, BKN51_29240; long-chain-acyl-CoA dehydrogenase: BKN51_04810.
Step 18: trans-Oct-2-enoyl-CoA <=> (S)-3-Hydroxyoctanoyl-CoA. (S)-3-Hydroxyoctanoyl-CoA <=> trans-Oct-2-enoyl-CoA + H2O (R04746, EC 4.2.1.17). Catalysed by enoyl-CoA hydratase: BKN51_15215, BKN51_36940, BKN51_25080; 3-hydroxyacyl-CoA dehydrogenase / enoyl-CoA hydratase / 3-hydroxybutyryl-CoA epimerase: BKN51_26915.
Step 19: (S)-3-Hydroxyoctanoyl-CoA <=> 3-Oxooctanoyl-CoA. (S)-3-Hydroxyoctanoyl-CoA + NAD+ <=> 3-Oxooctanoyl-CoA + NADH + H+ (R04745, EC 1.1.1.35). Catalysed by 3-hydroxyacyl-CoA dehydrogenase / enoyl-CoA hydratase / 3-hydroxybutyryl-CoA epimerase: BKN51_26915.
Step 20: 3-Oxooctanoyl-CoA <=> Hexanoyl-CoA + Acetyl-CoA. Hexanoyl-CoA + Acetyl-CoA <=> CoA + 3-Oxooctanoyl-CoA (R04747, EC 2.3.1.16). Catalysed by acetyl-CoA acyltransferase: BKN51_05720, BKN51_11850, BKN51_40505.
Step 21: Hexanoyl-CoA => trans-Hex-2-enoyl-CoA. Hexanoyl-CoA + FAD <=> trans-Hex-2-enoyl-CoA + FADH2 (R04751, EC 1.3.3.6, 1.3.8.7, 1.3.8.8). Catalysed by acyl-CoA oxidase: BKN51_27750; acyl-CoA dehydrogenase: BKN51_06965, BKN51_07230, BKN51_26940, BKN51_29140, BKN51_29240; long-chain-acyl-CoA dehydrogenase: BKN51_04810.
Step 22: trans-Hex-2-enoyl-CoA <=> (S)-Hydroxyhexanoyl-CoA. (S)-Hydroxyhexanoyl-CoA <=> trans-Hex-2-enoyl-CoA + H2O (R04749, EC 4.2.1.17). Catalysed by enoyl-CoA hydratase: BKN51_15215, BKN51_36940, BKN51_25080; 3-hydroxyacyl-CoA dehydrogenase / enoyl-CoA hydratase / 3-hydroxybutyryl-CoA epimerase: BKN51_26915.
Step 23: (S)-Hydroxyhexanoyl-CoA <=> 3-Oxohexanoyl-CoA. (S)-Hydroxyhexanoyl-CoA + NAD+ <=> 3-Oxohexanoyl-CoA + NADH + H+ (R04748, EC 1.1.1.35). Catalysed by 3-hydroxyacyl-CoA dehydrogenase / enoyl-CoA hydratase / 3-hydroxybutyryl-CoA epimerase: BKN51_26915.
Step 24: 3-Oxohexanoyl-CoA <=> Butanoyl-CoA + Acetyl-CoA. Acetyl-CoA + Butanoyl-CoA <=> CoA + 3-Oxohexanoyl-CoA (R01177, EC 2.3.1.16, 2.3.1.9). Catalysed by acetyl-CoA C-acetyltransferase: BKN51_01040, BKN51_05125, BKN51_05245, BKN51_05265, BKN51_25245, BKN51_26920, BKN51_27870, BKN51_33270; acetyl-CoA acyltransferase: BKN51_05720, BKN51_11850, BKN51_40505.
Step 25: Butanoyl-CoA => Crotonoyl-CoA. Butanoyl-CoA + FAD <=> FADH2 + Crotonoyl-CoA (R01175, EC 1.3.3.6, 1.3.8.7). Catalysed by acyl-CoA oxidase: BKN51_27750; acyl-CoA dehydrogenase: BKN51_06965, BKN51_07230, BKN51_26940, BKN51_29140, BKN51_29240.
Step 26: Crotonoyl-CoA <=> (S)-3-Hydroxybutanoyl-CoA. (S)-3-Hydroxybutanoyl-CoA <=> Crotonoyl-CoA + H2O (R03026, EC 4.2.1.17). Catalysed by enoyl-CoA hydratase: BKN51_15215, BKN51_36940, BKN51_25080; 3-hydroxyacyl-CoA dehydrogenase / enoyl-CoA hydratase / 3-hydroxybutyryl-CoA epimerase: BKN51_26915.
Step 27: (S)-3-Hydroxybutanoyl-CoA <=> Acetoacetyl-CoA. (S)-3-Hydroxybutanoyl-CoA + NAD+ <=> Acetoacetyl-CoA + NADH + H+ (R01975, EC 1.1.1.35). Catalysed by 3-hydroxyacyl-CoA dehydrogenase / enoyl-CoA hydratase / 3-hydroxybutyryl-CoA epimerase: BKN51_26915.
Step 28: Acetoacetyl-CoA <=> Acetyl-CoA. 2 Acetyl-CoA <=> CoA + Acetoacetyl-CoA (R00238, EC 2.3.1.16, 2.3.1.9). Catalysed by acetyl-CoA C-acetyltransferase: BKN51_01040, BKN51_05125, BKN51_05245, BKN51_05265, BKN51_25245, BKN51_26920, BKN51_27870, BKN51_33270; acetyl-CoA acyltransferase: BKN51_05720, BKN51_11850, BKN51_40505.

Further reactions:
- Hexadecanoic acid <=> Palmitoyl-CoA. ATP + Hexadecanoic acid + CoA <=> AMP + Palmitoyl-CoA + Diphosphate (R01280, EC 6.2.1.3). Catalysed by long-chain-fatty-acid---CoA ligase: BKN51_04655, BKN51_05280, BKN51_36570, BKN51_22480, BKN51_39030, BKN51_07105.
- (S)-3-Hydroxybutanoyl-CoA <=> (R)-3-Hydroxybutanoyl-CoA (R03276, EC 5.1.2.3). Catalysed by 3-hydroxyacyl-CoA dehydrogenase / enoyl-CoA hydratase / 3-hydroxybutyryl-CoA epimerase: BKN51_26915.
- Glutaryl-CoA => Crotonoyl-CoA. Glutaryl-CoA + FAD <=> FADH2 + Crotonoyl-CoA + CO2 (R02487, EC 1.3.8.6). Catalysed by glutaryl-CoA dehydrogenase: BKN51_03555, BKN51_21765.
- Aldehyde <=> Fatty acid. Aldehyde + NAD+ + H2O <=> Fatty acid + NADH + H+ (R00631, EC 1.2.1.3). Catalysed by aldehyde dehydrogenase (NAD+): BKN51_13610, BKN51_38530, BKN51_13170.
- Fatty acid => omega-Hydroxy fatty acid. Fatty acid + Oxygen + 2 Reduced rubredoxin + 2 H+ <=> omega-Hydroxy fatty acid + 2 Oxidized rubredoxin + H2O (R01347, EC 1.14.15.3). Catalysed by alkane 1-monooxygenase: BKN51_14450.
- Oxidized rubredoxin => Reduced rubredoxin. 2 Reduced rubredoxin + NAD+ + H+ <=> 2 Oxidized rubredoxin + NADH (R02000, EC 1.18.1.3). Catalysed by 3-phenylpropionate/trans-cinnamate dioxygenase ferredoxin reductase component: BKN51_36215, BKN51_23750.
- Reduced rubredoxin + Alkane => Primary alcohol + Oxidized rubredoxin. Alkane + 2 Reduced rubredoxin + Oxygen + 2 H+ <=> 2 Oxidized rubredoxin + Primary alcohol + H2O (R02281, EC 1.14.15.3). Catalysed by alkane 1-monooxygenase: BKN51_14450.

This pathway is Fatty acid degradation - Amycolatopsis sp. BJA-103.
KEGG pathway amyb00071
Class: Metabolism > Lipid metabolism

Modules complete in this genome:
- beta-Oxidation, acyl-CoA synthesis (M00086)
- beta-Oxidation (M00087)
